# Cardiolipin Biosynthesis CL(13:0/a-13:0/i-20:0/23:0) (PW272601)

Organism: Mus musculus
Category: Metabolic
Propagated by homology from PW198111

## Description
Cardiolipin (CL) is an important component of the inner mitochondrial membrane where it constitutes about 20% of the total lipid composition. It is essential for the optimal function of numerous enzymes that are involved in mitochondrial energy metabolism (Wikipedia). Cardiolipin biosynthesis occurs mainly in the mitochondria, but there also exists an alternative synthesis route for CDP-diacylglycerol that takes place in the endoplasmic reticulum. This second route may supplement this pathway. All membrane-localized enzymes are coloured dark green in the image. First, dihydroxyacetone phosphate (or glycerone phosphate) from glycolysis is used by the cytosolic enzyme glycerol-3-phosphate dehydrogenase [NAD(+)] to synthesize sn-glycerol 3-phosphate. Second, the mitochondrial outer membrane enzyme glycerol-3-phosphate acyltransferase esterifies an acyl-group to the sn-1 position of sn-glycerol 3-phosphate to form 1-acyl-sn-glycerol 3-phosphate (lysophosphatidic acid or LPA). Third, the enzyme 1-acyl-sn-glycerol-3-phosphate acyltransferase converts LPA into phosphatidic acid (PA or 1,2-diacyl-sn-glycerol 3-phosphate) by esterifying an acyl-group to the sn-2 position of the glycerol backbone. PA is then transferred to the inner mitochondrial membrane to continue cardiolipin synthesis. Fourth, magnesium-dependent phosphatidate cytidylyltransferase catalyzes the conversion of PA into CDP-diacylglycerol. Fifth, CDP-diacylglycerol--glycerol-3-phosphate 3-phosphatidyltransferase synthesizes phosphatidylglycerophosphate (PGP). Sixth, phosphatidylglycerophosphatase and protein-tyrosine phosphatase dephosphorylates PGP to form phosphatidylglycerol (PG). Last, cardiolipin synthase catalyzes the synthesis of cardiolipin by transferring a phosphatidyl group from a second CDP-diacylglycerol to PG. It requires a divalent metal cation cofactor.